Arachidonic acid metabolism in Homo sapiens
Subsystem of blankName (saracardoso/Metabolic_Models), a genome-scale metabolic model of Homo sapiens. It holds 118 reactions and 107 genes.

1. MAR00931, EC 1.14.14.1
   arachidonate + H+ + NADPH + O2 => 7-HETE + H2O + NADP+  (cytosol)
   Genes: CYP3A43 or CYP2D6 or CYP3A5 or CYP2C18 or CYP2E1 or CYP2J2 or CYP19A1 or CYP1B1 or CYP2C9 or CYP2C8 or CYP1A1 or CYP1A2 or CYP4B1 or CYP2U1 or CYP3A4 or CYP3A7 or CYP2C19 or CYP2S1 or CYP4F11 or CYP4Z1 or CYP4F12 or CYP4X1 or CYP4F8 or CYP2B6 or CYP2F1 or CYP2A13 or CYP2A7 or CYP2A6 or CYP3A7-CYP3A51P

2. MAR00932, EC 1.14.14.1
   arachidonate + H+ + NADPH + O2 => 8-HETE + H2O + NADP+  (cytosol)
   Genes: CYP3A43 or CYP2D6 or CYP3A5 or CYP2C18 or CYP2E1 or CYP2J2 or CYP19A1 or CYP1B1 or CYP2C9 or CYP2C8 or CYP1A1 or CYP1A2 or CYP4B1 or CYP2U1 or CYP3A4 or CYP3A7 or CYP2C19 or CYP2S1 or CYP4F11 or CYP4Z1 or CYP4F12 or CYP4X1 or CYP4F8 or CYP2B6 or CYP2F1 or CYP2A13 or CYP2A7 or CYP2A6 or CYP3A7-CYP3A51P

3. MAR00933, EC 1.14.14.1
   arachidonate + H+ + NADPH + O2 => 9-HETE + H2O + NADP+  (cytosol)
   Genes: CYP3A43 or CYP2D6 or CYP3A5 or CYP2C18 or CYP2E1 or CYP2J2 or CYP19A1 or CYP1B1 or CYP2C9 or CYP2C8 or CYP1A1 or CYP1A2 or CYP4B1 or CYP2U1 or CYP3A4 or CYP3A7 or CYP2C19 or CYP2S1 or CYP4F11 or CYP4Z1 or CYP4F12 or CYP4X1 or CYP4F8 or CYP2B6 or CYP2F1 or CYP2A13 or CYP2A7 or CYP2A6 or CYP3A7-CYP3A51P

4. MAR00934, EC 1.14.14.1
   arachidonate + H+ + NADPH + O2 => 10-HETE + H2O + NADP+  (cytosol)
   Genes: CYP3A43 or CYP2D6 or CYP3A5 or CYP2C18 or CYP2E1 or CYP2J2 or CYP19A1 or CYP1B1 or CYP2C9 or CYP2C8 or CYP1A1 or CYP1A2 or CYP4B1 or CYP2U1 or CYP3A4 or CYP3A7 or CYP2C19 or CYP2S1 or CYP4F11 or CYP4Z1 or CYP4F12 or CYP4X1 or CYP4F8 or CYP2B6 or CYP2F1 or CYP2A13 or CYP2A7 or CYP2A6 or CYP3A7-CYP3A51P

5. MAR00935, EC 1.14.14.1
   arachidonate + H+ + NADPH + O2 => 11-HETE + H2O + NADP+  (cytosol)
   Genes: CYP3A43 or CYP2D6 or CYP3A5 or CYP2C18 or CYP2E1 or CYP2J2 or CYP19A1 or CYP1B1 or CYP2C9 or CYP2C8 or CYP1A1 or CYP1A2 or CYP4B1 or CYP2U1 or CYP3A4 or CYP3A7 or CYP2C19 or CYP2S1 or CYP4F11 or CYP4Z1 or CYP4F12 or CYP4X1 or CYP4F8 or CYP2B6 or CYP2F1 or CYP2A13 or CYP2A7 or CYP2A6 or CYP3A7-CYP3A51P

6. MAR00936, EC 1.14.14.1
   arachidonate + H+ + NADPH + O2 => 13-HETE + H2O + NADP+  (cytosol)
   Genes: CYP3A43 or CYP2D6 or CYP3A5 or CYP2C18 or CYP2E1 or CYP2J2 or CYP19A1 or CYP1B1 or CYP2C9 or CYP2C8 or CYP1A1 or CYP1A2 or CYP4B1 or CYP2U1 or CYP3A4 or CYP3A7 or CYP2C19 or CYP2S1 or CYP4F11 or CYP4Z1 or CYP4F12 or CYP4X1 or CYP4F8 or CYP2B6 or CYP2F1 or CYP2A13 or CYP2A7 or CYP2A6 or CYP3A7-CYP3A51P

7. MAR00937, EC 1.14.14.1
   arachidonate + H+ + NADPH + O2 => 16(R)-HETE + H2O + NADP+  (cytosol)
   Genes: CYP3A43 or CYP2D6 or CYP3A5 or CYP2C18 or CYP2E1 or CYP2J2 or CYP19A1 or CYP1B1 or CYP2C9 or CYP2C8 or CYP1A1 or CYP1A2 or CYP4B1 or CYP2U1 or CYP3A4 or CYP3A7 or CYP2C19 or CYP2S1 or CYP4F11 or CYP4Z1 or CYP4F12 or CYP4X1 or CYP4F8 or CYP2B6 or CYP2F1 or CYP2A13 or CYP2A7 or CYP2A6

8. MAR00938, EC 1.14.14.1
   arachidonate + H+ + NADPH + O2 => 17-HETE + H2O + NADP+  (cytosol)
   Genes: CYP3A43 or CYP2D6 or CYP3A5 or CYP2C18 or CYP2E1 or CYP2J2 or CYP19A1 or CYP1B1 or CYP2C9 or CYP2C8 or CYP1A1 or CYP1A2 or CYP4B1 or CYP2U1 or CYP3A4 or CYP3A7 or CYP2C19 or CYP2S1 or CYP4F11 or CYP4Z1 or CYP4F12 or CYP4X1 or CYP4F8 or CYP2B6 or CYP2F1 or CYP2A13 or CYP2A7 or CYP2A6 or CYP3A7-CYP3A51P

9. MAR00939, EC 1.14.14.1
   arachidonate + H+ + NADPH + O2 => 18-HETE + H2O + NADP+  (cytosol)
   Genes: CYP3A43 or CYP2D6 or CYP3A5 or CYP2C18 or CYP2E1 or CYP2J2 or CYP19A1 or CYP1B1 or CYP2C9 or CYP2C8 or CYP1A1 or CYP1A2 or CYP4B1 or CYP2U1 or CYP3A4 or CYP3A7 or CYP2C19 or CYP2S1 or CYP4F11 or CYP4Z1 or CYP4F12 or CYP4X1 or CYP4F8 or CYP2B6 or CYP2F1 or CYP2A13 or CYP2A7 or CYP2A6 or CYP3A7-CYP3A51P

10. MAR00940, EC 1.14.14.1
   arachidonate + H+ + NADPH + O2 => 19(S)-HETE + H2O + NADP+  (cytosol)
   Genes: CYP3A43 or CYP2D6 or CYP3A5 or CYP2C18 or CYP2E1 or CYP2J2 or CYP19A1 or CYP1B1 or CYP2C9 or CYP2C8 or CYP1A1 or CYP1A2 or CYP4B1 or CYP2U1 or CYP3A4 or CYP3A7 or CYP2C19 or CYP2S1 or CYP4F11 or CYP4Z1 or CYP4F12 or CYP4X1 or CYP4F8 or CYP2B6 or CYP2F1 or CYP2A13 or CYP2A7 or CYP2A6

11. MAR00941, EC 1.14.15.3
   arachidonate + H+ + NADPH + O2 => 20-hydroxy-arachidonate + H2O + NADP+  (cytosol)
   Genes: CYP4A22 or CYP4A11 Closed in the default model.

12. MAR00942, EC 1.14.14.1
   arachidonate + H+ + NADPH + O2 => 5,6-EET + H2O + NADP+  (cytosol)
   Genes: CYP3A43 or CYP2D6 or CYP3A5 or CYP2C18 or CYP2E1 or CYP2J2 or CYP19A1 or CYP1B1 or CYP2C9 or CYP2C8 or CYP1A1 or CYP1A2 or CYP4B1 or CYP2U1 or CYP3A4 or CYP3A7 or CYP2C19 or CYP2S1 or CYP4F11 or CYP4Z1 or CYP4F12 or CYP4X1 or CYP4F8 or CYP2B6 or CYP2F1 or CYP2A13 or CYP2A7 or CYP2A6 Closed in the default model.

13. MAR00945, EC 3.3.2.9, 3.3.2.10
   5,6-EET + H2O => 5,6-DHET  (cytosol)
   Genes: EPHX2 or EPHX1

14. MAR00943, EC 1.14.14.1
   arachidonate + FADH2 + O2 => 5,6-EET + FAD + H2O  (cytosol)
   Genes: CYP3A43 or CYP2D6 or CYP3A5 or CYP2C18 or CYP2E1 or CYP2J2 or CYP19A1 or CYP1B1 or CYP2C9 or CYP2C8 or CYP1A1 or CYP1A2 or CYP4B1 or CYP2U1 or CYP3A4 or CYP3A7 or CYP2C19 or CYP2S1 or CYP4F11 or CYP4Z1 or CYP4F12 or CYP4X1 or CYP4F8 or CYP2B6 or CYP2F1 or CYP2A13 or CYP2A7 or CYP2A6 or CYP3A7-CYP3A51P
   Evidence: PMID 8651708 Closed in the default model.

15. MAR00944, EC 1.14.14.1
   arachidonate + FADH2 + O2 => 5,6-EET + FAD + H2O  (endoplasmic reticulum)
   Genes: CYP3A43 or CYP2D6 or CYP3A5 or CYP2C18 or CYP2E1 or CYP2J2 or CYP19A1 or CYP1B1 or CYP2C9 or CYP2C8 or CYP1A1 or CYP1A2 or CYP4B1 or CYP2U1 or CYP3A4 or CYP3A7 or CYP2C19 or CYP2S1 or CYP4F11 or CYP4Z1 or CYP4F12 or CYP4X1 or CYP4F8 or CYP2B6 or CYP2F1 or CYP2A13 or CYP2A7 or CYP2A6 or CYP3A7-CYP3A51P
   Evidence: PMID 8651708

16. MAR00946, EC 1.14.14.1
   arachidonate + H+ + NADPH + O2 => 8,9-EET + H2O + NADP+  (cytosol)
   Genes: CYP3A43 or CYP2D6 or CYP3A5 or CYP2C18 or CYP2E1 or CYP2J2 or CYP19A1 or CYP1B1 or CYP2C9 or CYP2C8 or CYP1A1 or CYP1A2 or CYP4B1 or CYP2U1 or CYP3A4 or CYP3A7 or CYP2C19 or CYP2S1 or CYP4F11 or CYP4Z1 or CYP4F12 or CYP4X1 or CYP4F8 or CYP2B6 or CYP2F1 or CYP2A13 or CYP2A7 or CYP2A6 Closed in the default model.

17. MAR00949, EC 3.3.2.9, 3.3.2.10
   8,9-EET + H2O => 8,9-DHET  (cytosol)
   Genes: EPHX2 or EPHX1

18. MAR00947, EC 1.14.14.1
   arachidonate + FADH2 + O2 => 8,9-EET + FAD + H2O  (cytosol)
   Genes: CYP3A43 or CYP2D6 or CYP3A5 or CYP2C18 or CYP2E1 or CYP2J2 or CYP19A1 or CYP1B1 or CYP2C9 or CYP2C8 or CYP1A1 or CYP1A2 or CYP4B1 or CYP2U1 or CYP3A4 or CYP3A7 or CYP2C19 or CYP2S1 or CYP4F11 or CYP4Z1 or CYP4F12 or CYP4X1 or CYP4F8 or CYP2B6 or CYP2F1 or CYP2A13 or CYP2A7 or CYP2A6 or CYP3A7-CYP3A51P
   Evidence: PMID 8651708 Closed in the default model.

19. MAR00948, EC 1.14.14.1
   arachidonate + FADH2 + O2 => 8,9-EET + FAD + H2O  (endoplasmic reticulum)
   Genes: CYP3A43 or CYP2D6 or CYP3A5 or CYP2C18 or CYP2E1 or CYP2J2 or CYP19A1 or CYP1B1 or CYP2C9 or CYP2C8 or CYP1A1 or CYP1A2 or CYP4B1 or CYP2U1 or CYP3A4 or CYP3A7 or CYP2C19 or CYP2S1 or CYP4F11 or CYP4Z1 or CYP4F12 or CYP4X1 or CYP4F8 or CYP2B6 or CYP2F1 or CYP2A13 or CYP2A7 or CYP2A6 or CYP3A7-CYP3A51P
   Evidence: PMID 8651708

20. MAR00950, EC 1.14.14.1
   arachidonate + H+ + NADPH + O2 => 11,12-EET + H2O + NADP+  (cytosol)
   Genes: CYP3A43 or CYP2D6 or CYP3A5 or CYP2C18 or CYP2E1 or CYP2J2 or CYP19A1 or CYP1B1 or CYP2C9 or CYP2C8 or CYP1A1 or CYP1A2 or CYP4B1 or CYP2U1 or CYP3A4 or CYP3A7 or CYP2C19 or CYP2S1 or CYP4F11 or CYP4Z1 or CYP4F12 or CYP4X1 or CYP4F8 or CYP2B6 or CYP2F1 or CYP2A13 or CYP2A7 or CYP2A6 Closed in the default model.

21. MAR00953, EC 3.3.2.9, 3.3.2.10
   11,12-EET + H2O => 11,12-DHET  (cytosol)
   Genes: EPHX2 or EPHX1

22. MAR01065, EC 1.1.1.35, 1.3.3.6, 2.3.1.154, 2.3.1.16, 3.1.2.2, 4.2.1.17, 5.1.99.4, 6.2.1.-
   11,12-EET + ATP + CoA + 2 H2O + NAD+ + O2 => 9,10-epoxy-(6Z,12Z)-octadecadienoic acid + acetyl-CoA + AMP + H2O2 + NADH + PPi  (cytosol)
   Genes: ACAA1 or HSD17B10 or HADHA or ACOX3 or ACOT7 or ACOT8 or ACOT2 or ECHS1 or SLC27A1 or HSD17B4 or BAAT or HADHB or HADH or SLC27A2 or SLC27A3 or AASDH or ACOX1 or ACSF2 or SLC27A4 or ACAA2 or ACSF3 or ACOT4 or ACOT1 or AMACR

23. MAR01066, EC 1.1.1.35, 1.3.3.6, 2.3.1.154, 2.3.1.16, 3.1.2.2, 4.2.1.17, 5.1.99.4, 6.2.1.-
   9,10-epoxy-(6Z,12Z)-octadecadienoic acid + ATP + CoA + 2 H2O + NAD+ + O2 => 7,8-epoxy-(4Z,10Z)-hexadecadienoic acid + acetyl-CoA + AMP + 2 H+ + H2O2 + NADH + PPi  (cytosol)
   Genes: ACAA1 or HSD17B10 or HADHA or ACOX3 or ACOT7 or ACOT8 or ACOT2 or ECHS1 or SLC27A1 or HSD17B4 or BAAT or HADHB or HADH or SLC27A2 or SLC27A3 or AASDH or ACOX1 or ACSF2 or SLC27A4 or ACAA2 or ACSF3 or ACOT4 or ACOT1 or AMACR

24. MAR01067, EC 1.1.1.35, 1.3.3.6, 2.3.1.154, 2.3.1.16, 3.1.2.2, 4.2.1.17, 5.1.99.4, 6.2.1.-
   7,8-epoxy-(4Z,10Z)-hexadecadienoic acid + ATP + CoA + 2 H2O + NAD+ + O2 => 5,6-epoxy-(8Z)-tetradecenoic acid + acetyl-CoA + AMP + H2O2 + NADH + PPi  (cytosol)
   Genes: ACAA1 or HSD17B10 or HADHA or ACOX3 or ACOT7 or ACOT8 or ACOT2 or ECHS1 or SLC27A1 or HSD17B4 or BAAT or HADHB or HADH or SLC27A2 or SLC27A3 or AASDH or ACOX1 or ACSF2 or SLC27A4 or ACAA2 or ACSF3 or ACOT4 or ACOT1 or AMACR

25. MAR00951, EC 1.14.14.1
   arachidonate + FADH2 + O2 => 11,12-EET + FAD + H2O  (cytosol)
   Genes: CYP3A43 or CYP2D6 or CYP3A5 or CYP2C18 or CYP2E1 or CYP2J2 or CYP19A1 or CYP1B1 or CYP2C9 or CYP2C8 or CYP1A1 or CYP1A2 or CYP4B1 or CYP2U1 or CYP3A4 or CYP3A7 or CYP2C19 or CYP2S1 or CYP4F11 or CYP4Z1 or CYP4F12 or CYP4X1 or CYP4F8 or CYP2B6 or CYP2F1 or CYP2A13 or CYP2A7 or CYP2A6 or CYP3A7-CYP3A51P
   Evidence: PMID 8651708 Closed in the default model.

26. MAR00954, EC 1.14.14.1
   arachidonate + H+ + NADPH + O2 => 14,15-EET + H2O + NADP+  (cytosol)
   Genes: CYP3A43 or CYP2D6 or CYP3A5 or CYP2C18 or CYP2E1 or CYP2J2 or CYP19A1 or CYP1B1 or CYP2C9 or CYP2C8 or CYP1A1 or CYP1A2 or CYP4B1 or CYP2U1 or CYP3A4 or CYP3A7 or CYP2C19 or CYP2S1 or CYP4F11 or CYP4Z1 or CYP4F12 or CYP4X1 or CYP4F8 or CYP2B6 or CYP2F1 or CYP2A13 or CYP2A7 or CYP2A6 Closed in the default model.

27. MAR00957, EC 3.3.2.9, 3.3.2.10
   14,15-EET + H2O => 14,15-DHET  (cytosol)
   Genes: EPHX2 or EPHX1

28. MAR01068, EC 1.1.1.35, 1.3.3.6, 2.3.1.154, 2.3.1.16, 3.1.2.2, 4.2.1.17, 5.1.99.4, 6.2.1.-
   14,15-EET + ATP + CoA + 2 H2O + NAD+ + O2 => 12,13-epoxy-(6Z,9Z)-octadecadienoic acid + acetyl-CoA + AMP + H2O2 + NADH + PPi  (cytosol)
   Genes: ACAA1 or HSD17B10 or HADHA or ACOX3 or ACOT7 or ACOT8 or ACOT2 or ECHS1 or SLC27A1 or HSD17B4 or BAAT or HADHB or HADH or SLC27A2 or SLC27A3 or AASDH or ACOX1 or ACSF2 or SLC27A4 or ACAA2 or ACSF3 or ACOT4 or ACOT1 or AMACR

29. MAR01069, EC 1.1.1.35, 1.3.3.6, 2.3.1.154, 2.3.1.16, 3.1.2.2, 4.2.1.17, 5.1.99.4, 6.2.1.-
   12,13-epoxy-(6Z,9Z)-octadecadienoic acid + ATP + CoA + 2 H2O + NAD+ + O2 => 10,11-epoxy-(4Z,7Z)-hexadecadienoic acid + acetyl-CoA + AMP + 2 H+ + H2O2 + NADH + PPi  (cytosol)
   Genes: ACAA1 or HSD17B10 or HADHA or ACOX3 or ACOT7 or ACOT8 or ACOT2 or ECHS1 or SLC27A1 or HSD17B4 or BAAT or HADHB or HADH or SLC27A2 or SLC27A3 or AASDH or ACOX1 or ACSF2 or SLC27A4 or ACAA2 or ACSF3 or ACOT4 or ACOT1 or AMACR

30. MAR01070, EC 1.1.1.35, 1.3.3.6, 2.3.1.154, 2.3.1.16, 3.1.2.2, 4.2.1.17, 5.1.99.4, 6.2.1.-
   10,11-epoxy-(4Z,7Z)-hexadecadienoic acid + ATP + CoA + H+ + 2 H2O + NAD+ + O2 => 8,9-epoxy-(5Z)-tetradecenoic acid + acetyl-CoA + AMP + H2O2 + NADH + PPi  (cytosol)
   Genes: ACAA1 or HSD17B10 or HADHA or ACOX3 or ACOT7 or ACOT8 or ACOT2 or ECHS1 or SLC27A1 or HSD17B4 or BAAT or HADHB or HADH or SLC27A2 or SLC27A3 or AASDH or ACOX1 or ACSF2 or SLC27A4 or ACAA2 or ACSF3 or ACOT4 or ACOT1 or AMACR

31. MAR00955, EC 1.14.14.1
   arachidonate + FADH2 + O2 => 14,15-EET + FAD + H2O  (cytosol)
   Genes: CYP3A43 or CYP2D6 or CYP3A5 or CYP2C18 or CYP2E1 or CYP2J2 or CYP19A1 or CYP1B1 or CYP2C9 or CYP2C8 or CYP1A1 or CYP1A2 or CYP4B1 or CYP2U1 or CYP3A4 or CYP3A7 or CYP2C19 or CYP2S1 or CYP4F11 or CYP4Z1 or CYP4F12 or CYP4X1 or CYP4F8 or CYP2B6 or CYP2F1 or CYP2A13 or CYP2A7 or CYP2A6 or CYP3A7-CYP3A51P
   Evidence: PMID 8651708 Closed in the default model.

32. MAR00956, EC 1.14.14.1
   arachidonate + FADH2 + O2 => 14,15-EET + FAD + H2O  (endoplasmic reticulum)
   Genes: CYP3A43 or CYP2D6 or CYP3A5 or CYP2C18 or CYP2E1 or CYP2J2 or CYP19A1 or CYP1B1 or CYP2C9 or CYP2C8 or CYP1A1 or CYP1A2 or CYP4B1 or CYP2U1 or CYP3A4 or CYP3A7 or CYP2C19 or CYP2S1 or CYP4F11 or CYP4Z1 or CYP4F12 or CYP4X1 or CYP4F8 or CYP2B6 or CYP2F1 or CYP2A13 or CYP2A7 or CYP2A6 or CYP3A7-CYP3A51P
   Evidence: PMID 8651708

33. MAR00958, EC 1.13.11.34
   arachidonate + O2 => 5(S)-HPETE  (cytosol)
   Genes: ALOX5
   Evidence: PMID 3118366, 3164719, 3006030 Closed in the default model.

34. MAR00959, EC 1.13.11.34
   5(S)-HPETE => H2O + leukotriene A4  (cytosol)
   Genes: ALOX5
   Evidence: PMID 3164719, 3118366, 3006030 Closed in the default model.

35. MAR00960, EC 1.11.1.9
   5(S)-HPETE + 2 GSH => 5(S)-HETE + GSSG + H2O  (cytosol)
   Genes: GPX7 or PRDX6 or GPX8 or GPX4 or GPX2 or GPX6 or GPX3 or GPX5 or GPX1 Closed in the default model.

36. MAR00961, EC 1.13.11.31
   5(S)-HETE + 2 H+ + O2 => H2O + leukotriene B4  (cytosol)
   Genes: ALOX12
   Evidence: PMID 1326548, 7929234 Closed in the default model.

37. Carbonyl Reductase (NADPH), EC 1.1.1.184
   leukotriene B4 + NADP+ <=> 5-oxo-12-HETE + H+ + NADPH  (cytosol)
   Genes: CBR1 or CBR3
   Evidence: PMID 1326548, 7929234

38. MAR00979
   5-oxo-12-HETE <=> 5-oxo-6-trans-LTB4  (cytosol)
   Evidence: PMID 1326548, 7929234

39. MAR00980, EC 1.1.1.184
   5,12-DiHETE + NADP+ <=> 5-oxo-12-HETE + H+ + NADPH  (cytosol)
   Genes: DHRS4 or CBR1 or CBR3
   Evidence: PMID 7929234, 1326548

40. Leukotriene-B4 20-Monooxygenase, EC 1.14.13.30
   H+ + leukotriene B4 + NADPH + O2 => 5,12,20-TriHETE + H2O + NADP+  (cytosol)
   Evidence: PMID 10224163, 2377602, 9837935

41. MAR00969, EC 1.14.13.30
   5(S)-HETE + H+ + NADPH + O2 => 20-hydroxy-5S-HETE + H2O + NADP+  (cytosol)
   Genes: CYP4F11 or CYP4F22 or CYP4F2 or CYP4F8 or CYP4F3
   Evidence: PMID 7929234, 1326548

42. MAR00971, EC 1.13.11.34
   5(S)-HETE + 2 H+ + O2 => 5,15-DiHETE + H2O  (cytosol)
   Genes: ALOX5
   Evidence: PMID 1326548, 7929234

43. MAR00973, EC 1.1.1.184
   5(S)-HETE + NADP+ <=> 5-oxo-ETE + H+ + NADPH  (cytosol)
   Genes: DHRS4 or CBR1 or CBR3
   Evidence: PMID 1326548, 7929234

44. MAR00976, EC 1.13.11.31
   5-oxo-ETE + 2 H+ + O2 => 5-oxo-12-HETE + H2O  (cytosol)
   Genes: ALOX12
   Evidence: PMID 7929234, 1326548 Closed in the default model.

45. Arachidonate 12-Lipoxygenase, EC 1.13.11.31
   2 5-oxo-ETE + O2 => 2 5-oxo-12-HETE  (cytosol)
   Genes: ALOX12
   Evidence: PMID 1326548, 7929234

46. MAR00963, EC 1.11.1.9
   5(S)-HPETE + 2 GSH => 5(S)-HETE + GSSG + H2O  (mitochondria)
   Genes: GPX7 or PRDX6 or GPX8 or GPX4 or GPX2 or GPX6 or GPX3 or GPX5 or GPX1

47. MAR00964, EC 1.13.11.31
   5(S)-HETE + 2 H+ + O2 => H2O + leukotriene B4  (mitochondria)
   Genes: ALOX12
   Evidence: PMID 1326548, 7929234 Closed in the default model.

48. Carbonyl Reductase (NADPH), EC 1.1.1.184
   leukotriene B4 + NADP+ <=> H+ + NADPH + 5-oxo-12-HETE  (mitochondria)
   Genes: DHRS4
   Evidence: PMID 1326548, 7929234

49. Carbonyl Reductase (NADPH), EC 1.1.1.184
   5(S)-HETE + NADP+ <=> H+ + NADPH + 5-oxo-ETE  (mitochondria)
   Genes: DHRS4
   Evidence: PMID 1326548, 7929234

50. Arachidonate 12-Lipoxygenase, EC 1.13.11.31
   O2 + 2 5-oxo-ETE => 2 5-oxo-12-HETE  (mitochondria)
   Evidence: PMID 1326548, 7929234

51. MAR00967, EC 1.13.11.31
   5(S)-HETE + 2 H+ + O2 => H2O + leukotriene B4  (endoplasmic reticulum)
   Genes: ALOX12
   Evidence: PMID 1326548, 7929234 Closed in the default model.

52. MAR00981, EC 1.14.13.30
   5,12-DiHETE + H+ + NADPH + O2 => 5,12,20-TriHETE + H2O + NADP+  (cytosol)
   Genes: CYP4F11 or CYP4F22 or CYP4F2 or CYP4F8 or CYP4F3
   Evidence: PMID 9837935, 2377602, 10224163

53. MAR00983, EC 1.13.11.33
   arachidonate + O2 => 15(S)-HPETE  (cytosol)
   Genes: ALOX15 or ALOX15B Closed in the default model.

54. MAR00991, EC 1.14.14.1
   15(S)-HPETE <=> 15H-11,12-EETA  (cytosol)
   Genes: CYP3A43 or CYP2D6 or CYP3A5 or CYP2C18 or CYP2E1 or CYP2J2 or CYP19A1 or CYP1B1 or CYP2C9 or CYP2C8 or CYP1A1 or CYP1A2 or CYP4B1 or CYP2U1 or CYP3A4 or CYP3A7 or CYP2C19 or CYP2S1 or CYP4F11 or CYP4Z1 or CYP4F12 or CYP4X1 or CYP4F8 or CYP2B6 or CYP2F1 or CYP2A13 or CYP2A7 or CYP2A6

55. MAR00992, EC 1.14.14.1
   11,12,15-THETA <=> 15H-11,12-EETA + H2O  (cytosol)
   Genes: CYP3A43 or CYP2D6 or CYP3A5 or CYP2C18 or CYP2E1 or CYP2J2 or CYP19A1 or CYP1B1 or CYP2C9 or CYP2C8 or CYP1A1 or CYP1A2 or CYP4B1 or CYP2U1 or CYP3A4 or CYP3A7 or CYP2C19 or CYP2S1 or CYP4F11 or CYP4Z1 or CYP4F12 or CYP4X1 or CYP4F8 or CYP2B6 or CYP2F1 or CYP2A13 or CYP2A7 or CYP2A6

56. MAR00993, EC 1.14.14.1
   11h-14,15-EETA <=> 15(S)-HPETE  (cytosol)
   Genes: CYP3A43 or CYP2D6 or CYP3A5 or CYP2C18 or CYP2E1 or CYP2J2 or CYP19A1 or CYP1B1 or CYP2C9 or CYP2C8 or CYP1A1 or CYP1A2 or CYP4B1 or CYP2U1 or CYP3A4 or CYP3A7 or CYP2C19 or CYP2S1 or CYP4F11 or CYP4Z1 or CYP4F12 or CYP4X1 or CYP4F8 or CYP2B6 or CYP2F1 or CYP2A13 or CYP2A7 or CYP2A6

57. MAR01010, EC 1.13.11.31
   14,15-DiHETE <=> 15(S)-HPETE  (cytosol)
   Genes: ALOX12
   Evidence: PMID 10224163

58. MAR01015, EC 1.13.11.34
   15(S)-HPETE + O2 => 5,6-epoxytetraene + H2O2  (cytosol)
   Genes: ALOX5
   Evidence: PMID 9870464, 11323741 Closed in the default model.

59. MAR01020, EC 3.3.2.9, 3.3.2.10
   5,6-epoxytetraene + H2O => lipoxin B4  (cytosol)
   Genes: EPHX2 or EPHX1
   Evidence: PMID 11323741, 9870464 Closed in the default model.

60. MAR01025, EC 3.3.2.9, 3.3.2.10
   5,6-epoxytetraene + H2O => lipoxin A4  (cytosol)
   Genes: EPHX2 or EPHX1
   Evidence: PMID 9870464, 11323741 Closed in the default model.

61. MAR00985, EC 1.13.11.33
   arachidonate + O2 => 15(S)-HPETE  (nucleus)
   Genes: ALOX15 or ALOX15B

62. MAR01011, EC 1.13.11.31
   14,15-DiHETE <=> 15(S)-HPETE  (nucleus)
   Genes: ALOX12
   Evidence: PMID 10224163

63. MAR01016, EC 1.13.11.34
   15(S)-HPETE + O2 => 5,6-epoxytetraene + H2O2  (nucleus)
   Genes: ALOX5
   Evidence: PMID 9870464, 11323741 Closed in the default model.

64. MAR01021, EC 3.3.2.9, 3.3.2.10
   5,6-epoxytetraene + H2O <=> lipoxin B4  (nucleus)
   Genes: EPHX2 or EPHX1
   Evidence: PMID 11323741, 9870464

65. MAR01026, EC 3.3.2.9, 3.3.2.10
   5,6-epoxytetraene + H2O <=> lipoxin A4  (nucleus)
   Genes: EPHX2 or EPHX1
   Evidence: PMID 9870464, 11323741

66. MAR00986, EC 1.13.11.33
   arachidonate + O2 => 15(S)-HPETE  (endoplasmic reticulum)
   Genes: ALOX15 or ALOX15B

67. MAR01017, EC 1.13.11.34
   15(S)-HPETE + O2 => 5,6-epoxytetraene + H2O2  (endoplasmic reticulum)
   Genes: ALOX5
   Evidence: PMID 9870464, 11323741

68. MAR01022, EC 3.3.2.9, 3.3.2.10
   5,6-epoxytetraene + H2O <=> lipoxin B4  (endoplasmic reticulum)
   Genes: EPHX2 or EPHX1
   Evidence: PMID 11323741, 9870464

69. MAR01027, EC 3.3.2.9, 3.3.2.10
   5,6-epoxytetraene + H2O <=> lipoxin A4  (endoplasmic reticulum)
   Genes: EPHX2 or EPHX1
   Evidence: PMID 9870464, 11323741

70. MAR00994, EC 1.14.14.1
   11,14,15-THETA <=> 11h-14,15-EETA + H2O  (cytosol)
   Genes: CYP3A43 or CYP2D6 or CYP3A5 or CYP2C18 or CYP2E1 or CYP2J2 or CYP19A1 or CYP1B1 or CYP2C9 or CYP2C8 or CYP1A1 or CYP1A2 or CYP4B1 or CYP2U1 or CYP3A4 or CYP3A7 or CYP2C19 or CYP2S1 or CYP4F11 or CYP4Z1 or CYP4F12 or CYP4X1 or CYP4F8 or CYP2B6 or CYP2F1 or CYP2A13 or CYP2A7 or CYP2A6

71. MAR00995, EC 1.14.99.1
   arachidonate + H+ + NADPH + O2 => 15(R)-HETE + H2O + NADP+  (cytosol)
   Genes: PTGS2 or PTGS1

72. MAR00998, EC 1.13.11.34
   15(R)-HETE + O2 => (5S,6S)-epoxy-(15R)-hydroxy-ETE + H2O  (cytosol)
   Genes: ALOX5
   Evidence: PMID 11323741, 11323741, 9870464

73. MAR01002, EC 3.3.2.9, 3.3.2.10
   (5S,6S)-epoxy-(15R)-hydroxy-ETE + H2O <=> 15-epi-lipoxin A4  (cytosol)
   Genes: EPHX2 or EPHX1
   Evidence: PMID 11323741, 9870464, 11323741

74. MAR01006, EC 3.3.2.9, 3.3.2.10
   (5S,6S)-epoxy-(15R)-hydroxy-ETE + H2O <=> 15-epi-lipoxin B4  (cytosol)
   Genes: EPHX2 or EPHX1
   Evidence: PMID 11323741, 11323741, 9870464

75. MAR00997, EC 1.14.99.1
   arachidonate + H+ + NADPH + O2 => 15(R)-HETE + H2O + NADP+  (endoplasmic reticulum)
   Genes: PTGS2 or PTGS1

76. MAR01000, EC 1.13.11.34
   15(R)-HETE + O2 => (5S,6S)-epoxy-(15R)-hydroxy-ETE + H2O  (endoplasmic reticulum)
   Genes: ALOX5
   Evidence: PMID 11323741, 11323741, 9870464

77. MAR01004, EC 3.3.2.9, 3.3.2.10
   (5S,6S)-epoxy-(15R)-hydroxy-ETE + H2O <=> 15-epi-lipoxin A4  (endoplasmic reticulum)
   Genes: EPHX2 or EPHX1
   Evidence: PMID 11323741, 9870464, 11323741

78. MAR01008, EC 3.3.2.9, 3.3.2.10
   (5S,6S)-epoxy-(15R)-hydroxy-ETE + H2O <=> 15-epi-lipoxin B4  (endoplasmic reticulum)
   Genes: EPHX2 or EPHX1
   Evidence: PMID 11323741, 11323741, 9870464

79. MAR01013, EC 1.13.11.34
   14,15-DiHETE + 2 H+ + O2 => H2O + lipoxin B4  (cytosol)
   Genes: ALOX5
   Evidence: PMID 9870464, 11323741 Closed in the default model.

80. MAR01014, EC 1.13.11.34
   14,15-DiHETE + 2 H+ + O2 => H2O + lipoxin B4  (nucleus)
   Genes: ALOX5
   Evidence: PMID 9870464, 11323741

81. MAR01029, EC 1.13.11.31
   arachidonate + O2 => 12(S)-HPETE  (cytosol)
   Genes: ALOX12 Closed in the default model.

82. MAR01037, EC 1.13.11.31
   12(S)-HPETE + 2 GSH => 12(S)-HETE + GSSG + H2O  (cytosol)
   Genes: ALOX12

83. MAR01040
   12(S)-HETE + NADP+ => 12-oxoETE + H+ + NADPH  (cytosol)

84. MAR01071, EC 1.14.13.30
   12(S)-HETE + H+ + NADPH + O2 => 12,20-diHETE + H2O + NADP+  (cytosol)
   Genes: CYP4F11 or CYP4F22 or CYP4F2 or CYP4F8 or CYP4F3
   Evidence: PMID 3040745

85. MAR01073, EC 1.13.11.31
   12(S)-HETE + 2 H+ + O2 => 11,12-dihydroxy-(5E,7E,9E,14Z)-eicosatetraenoate + H2O  (cytosol)
   Genes: ALOX12

86. MAR01074, EC 1.3.1.-
   12(S)-HETE + H+ + NADH <=> 12-hetre + NAD+  (cytosol)
   Genes: PTGR1 or HSD17B12 or TECRL

87. MAR01075, EC 1.13.11.34
   12(S)-HETE + 2 H+ + O2 => H2O + leukotriene B4  (cytosol)
   Genes: ALOX5
   Evidence: PMID 9837935, 2377602, 10224163 Closed in the default model.

88. MAR01041, EC 5.4.4.-
   12(S)-HPETE <=> hepoxilin B3  (cytosol)

89. MAR01042
   H2O + hepoxilin B3 <=> trioxilin B3  (cytosol)

90. MAR01043, EC 1.11.1.9
   12(S)-HPETE <=> hepoxilin A3  (cytosol)
   Genes: GPX7 or PRDX6 or GPX8 or GPX4 or GPX2 or GPX6 or GPX3 or GPX5 or GPX1
   Evidence: PMID 9837935, 3942774, 2377602, 10224163

91. MAR01050, EC 2.5.1.18
   GSH + hepoxilin A3 <=> hepoxilin A3-c  (cytosol)
   Genes: MGST1 or GSTO2 or GSTP1 or MGST2 or GSTT2 or GSTZ1 or GSTT2B or GSTM1 or GSTM5 or GSTM3 or MGST3 or PTGES or GSTO1 or HPGDS or GSTM4 or GSTA4 or GSTA3 or GSTA5 or GSTK1 or GSTM2 or GSTA1 or GSTA2
   Evidence: PMID 9755286

92. MAR01055, EC 3.3.2.9, 3.3.2.10
   H2O + hepoxilin A3 <=> trioxilin A3  (cytosol)
   Genes: EPHX2 or EPHX1
   Evidence: PMID 3942774

93. MAR01059, EC 1.14.13.30
   H+ + hepoxilin A3 + NADPH + O2 => 20-OH-hepoxilin A3 + H2O + NADP+  (cytosol)
   Genes: CYP4F11 or CYP4F22 or CYP4F2 or CYP4F8 or CYP4F3
   Evidence: PMID 9837935, 2377602, 10224163

94. MAR01030, EC 1.13.11.31
   arachidonate + O2 => 12(S)-HPETE  (extracellular)
   Genes: ALOX12 Closed in the default model.

95. MAR01045, EC 1.11.1.9
   12(S)-HPETE <=> hepoxilin A3  (extracellular)
   Genes: GPX7 or PRDX6 or GPX8 or GPX4 or GPX2 or GPX6 or GPX3 or GPX5 or GPX1
   Evidence: PMID 9837935, 3942774, 2377602, 10224163

96. MAR01033, EC 1.13.11.31
   arachidonate + O2 => 12(S)-HPETE  (endoplasmic reticulum)
   Genes: ALOX12

97. MAR01039, EC 1.13.11.31
   12(S)-HPETE + 2 GSH => 12(S)-HETE + GSSG + H2O  (endoplasmic reticulum)
   Genes: ALOX12

98. MAR01072, EC 1.14.13.30
   12(S)-HETE + H+ + NADPH + O2 => 12,20-diHETE + H2O + NADP+  (endoplasmic reticulum)
   Genes: CYP4F11 or CYP4F22 or CYP4F2 or CYP4F8 or CYP4F3
   Evidence: PMID 3040745

99. MAR01077, EC 1.13.11.34
   12(S)-HETE + 2 H+ + O2 => H2O + leukotriene B4  (endoplasmic reticulum)
   Genes: ALOX5
   Evidence: PMID 9837935, 2377602, 10224163 Closed in the default model.

100. MAR01049, EC 1.11.1.9
   12(S)-HPETE <=> hepoxilin A3  (endoplasmic reticulum)
   Genes: GPX7 or PRDX6 or GPX8 or GPX4 or GPX2 or GPX6 or GPX3 or GPX5 or GPX1
   Evidence: PMID 9837935, 3942774, 2377602, 10224163

101. MAR01057, EC 3.3.2.9, 3.3.2.10
   H2O + hepoxilin A3 <=> trioxilin A3  (endoplasmic reticulum)
   Genes: EPHX2 or EPHX1
   Evidence: PMID 3942774

102. MAR01061, EC 1.14.13.30
   H+ + hepoxilin A3 + NADPH + O2 => 20-OH-hepoxilin A3 + H2O + NADP+  (endoplasmic reticulum)
   Genes: CYP4F11 or CYP4F22 or CYP4F2 or CYP4F8 or CYP4F3
   Evidence: PMID 9837935, 2377602, 10224163

103. MAR01062, EC 1.13.11.31
   arachidonate + O2 => 8(S)-HPETE  (cytosol)
   Genes: ALOX12

104. MAR01063, EC 1.13.11.31
   8(S)-HPETE + 2 GSH => 8(S)-HETE + GSSG + H2O  (cytosol)
   Genes: ALOX12

105. MAR01064, EC 1.13.11.31
   arachidonate + O2 => (11R)-HPETE  (cytosol)
   Genes: ALOX12

106. MAR03015, EC 3.1.2.2, 3.1.2.22
   arachidonyl-CoA + H2O => arachidonate + CoA + H+  (peroxisome)
   Genes: ACOT7 or ACOT2 or PPT1 or BAAT or ACOT4 or ACOT1 or ACOT6 or PPT2 or EGFL8
   Evidence: PMID 10092594, 6151837 Closed in the default model.

107. MAR00987, EC 1.13.11.33
   arachidonate + O2 => 15(S)-HPETE  (peroxisome)
   Genes: ALOX15 or ALOX15B

108. MAR01018, EC 1.13.11.34
   15(S)-HPETE + O2 => 5,6-epoxytetraene + H2O2  (peroxisome)
   Genes: ALOX5
   Evidence: PMID 9870464, 11323741

109. MAR01023, EC 3.3.2.9, 3.3.2.10
   5,6-epoxytetraene + H2O <=> lipoxin B4  (peroxisome)
   Genes: EPHX2 or EPHX1
   Evidence: PMID 11323741, 9870464

110. MAR01028, EC 3.3.2.9, 3.3.2.10
   5,6-epoxytetraene + H2O <=> lipoxin A4  (peroxisome)
   Genes: EPHX2 or EPHX1
   Evidence: PMID 9870464, 11323741

111. MAR00996, EC 1.14.99.1
   arachidonate + H+ + NADPH + O2 => 15(R)-HETE + H2O + NADP+  (peroxisome)
   Genes: PTGS2 or PTGS1

112. MAR00999, EC 1.13.11.34
   15(R)-HETE + O2 => (5S,6S)-epoxy-(15R)-hydroxy-ETE + H2O  (peroxisome)
   Genes: ALOX5
   Evidence: PMID 11323741, 11323741, 9870464

113. MAR01003, EC 3.3.2.9, 3.3.2.10
   (5S,6S)-epoxy-(15R)-hydroxy-ETE + H2O <=> 15-epi-lipoxin A4  (peroxisome)
   Genes: EPHX2 or EPHX1
   Evidence: PMID 11323741, 9870464, 11323741

114. MAR01007, EC 3.3.2.9, 3.3.2.10
   (5S,6S)-epoxy-(15R)-hydroxy-ETE + H2O <=> 15-epi-lipoxin B4  (peroxisome)
   Genes: EPHX2 or EPHX1
   Evidence: PMID 11323741, 11323741, 9870464

115. MAR01034, EC 1.13.11.31
   arachidonate + O2 => 12(S)-HPETE  (peroxisome)
   Genes: ALOX12

116. MAR01048, EC 1.11.1.9
   12(S)-HPETE <=> hepoxilin A3  (peroxisome)
   Genes: GPX7 or PRDX6 or GPX8 or GPX4 or GPX2 or GPX6 or GPX3 or GPX5 or GPX1
   Evidence: PMID 9837935, 3942774, 2377602, 10224163

117. MAR01054, EC 2.5.1.18
   GSH + hepoxilin A3 <=> hepoxilin A3-c  (peroxisome)
   Genes: MGST1 or GSTO2 or GSTP1 or MGST2 or GSTT2 or GSTZ1 or GSTT2B or GSTM1 or GSTM5 or GSTM3 or MGST3 or PTGES or GSTO1 or HPGDS or GSTM4 or GSTA4 or GSTA3 or GSTA5 or GSTK1 or GSTM2 or GSTA1 or GSTA2
   Evidence: PMID 9755286

118. MAR01058, EC 3.3.2.9, 3.3.2.10
   H2O + hepoxilin A3 <=> trioxilin A3  (peroxisome)
   Genes: EPHX2 or EPHX1
   Evidence: PMID 3942774